1522315.4 (emmamglass/ProbioticsAndWomensHealth): Riboflavin metabolism
Organism: Numidum massiliense
10 reactions and 14 genes.
The model file names no subsystems; reactions are grouped by the subsystem or pathway that their identifiers have in BiGG, VMH, KEGG or MetaCyc, so a group may be only a fragment of its pathway.
Identifiers like ntr:B0W44_17335 are KEGG genes, often of other species, which seem to stand in for this genome's matching genes.

reaction | equation | compartment | EC | gene rule | PMID
rxn31834_c: 5-amino-6-(5-phosphoribitylamino)uracil phosphatase | 5-Amino-6--5-phosphoribitylaminouracil + H2O => 4--1-D-Ribitylamino-5-aminouracil + Phosphate | cytosol | 3.1.3.-, 3.1.3.104 | ntr:B0W44_17335 or vne:CFK40_16700 or fpd:CTM68_09610 or erm:EYR00_04730 or eat:EAT1b_2511 or far:ABE41_008405 | -
rxn32021_c: 5-amino-6-(D-ribitylamino)uracil butanedionetransferase | 3-4-dihydroxy-2-butanone4-phosphate + 4--1-D-Ribitylamino-5-aminouracil => 2 H2O + Phosphate + H+ + 6-7-Dimethyl-8--1-D-ribityllumazine | cytosol | 2.5.1.78 | spae:E2C16_02225 | -
rxn32591_c: 6,7-Dimethyl-8-(1-D-ribityl)lumazine:6,7-dimethyl-8-(1-D-ribityl) | 2 6-7-Dimethyl-8--1-D-ribityllumazine + H+ => Riboflavin + 4--1-D-Ribitylamino-5-aminouracil | cytosol | 2.5.1.9 | nmk:CHR53_11185 | -
rxn32424_c: ATP:riboflavin 5'-phosphotransferase | ATP + Riboflavin <=> ADP + FMN | cytosol | 2.7.1.26 | clo:HMPREF0868_0253 or ntr:B0W44_14930 or sbr:SY1_23010 | -
rxn33129_c: ATP:FMN adenylyltransferase | ATP + FMN => PPi + FAD | cytosol | 2.7.7.2 | clo:HMPREF0868_0253 or ntr:B0W44_14930 or sbr:SY1_23010 | -
rxn38689_c: Fmn Hydrolase | H2O + FMN => Phosphate + H+ + Riboflavin | cytosol | 3.1.3.-, 3.1.3.102, 3.1.3.2 | erm:EYR00_04730 | -
rxn33143_c: 5-Amino-6-(5-Phosphoribitylamino)Uracil:Nadp+ 1'-Oxidoreductase | NADP + 5-Amino-6--5-phosphoribitylaminouracil <=> NADPH + H+ + 5-Amino-6--5-phosphoribosylaminouracil | cytosol | 1.1.1.193 | keb:GXN75_08340 | -
rxn32287_c: GTP 7,8-8,9-dihydrolase (diphosphate-forming) | 3 H2O + GTP => PPi + Formate + 3 H+ + 2,5-Diamino-6-(5'-phosphoribosylamino)-4-pyrimidineone | cytosol | 3.5.4.25 | arn:CGK93_10245 or aamy:GFC30_2491 | -
rxn32932_c: 2,5-Diamino-6-hydroxy-4-(5-phosphoribosylamino)-pyrimidine 2-aminohydrolase | 2,5-Diamino-6-(5'-phosphoribosylamino)-4-pyrimidineone + H2O + H+ => 5-Amino-6--5-phosphoribosylaminouracil + NH3 | cytosol | 3.5.4.26 | keb:GXN75_08340 | -
rxn32814_c: 3,4-Dihydroxy-2-butanone 4-phosphate synthase | D-Ribulose5-phosphate => Formate + H+ + 3-4-dihydroxy-2-butanone4-phosphate | cytosol | 4.1.99.12 | aamy:GFC30_2491 | -